Ubiquinone and other terpenoid-quinone biosynthesis in Limosilactobacillus fermentum
Subsystem of Lactobacillus fermentum F-6 (Tjmoutinho/Lactobacillus), a genome-scale metabolic model of Limosilactobacillus fermentum. It holds 10 reactions and 9 genes.
The model file names no subsystems; reactions are grouped by the subsystem or pathway that their identifiers have in BiGG, VMH, KEGG or MetaCyc, so a group may be only a fragment of its pathway.

- 2-Oxoglutarate + L-Tyrosine <-> L-Glutamate + p-hydroxyphenylpyruvate in the cytosol. L-Tyrosine:2-oxoglutarate aminotransferase (EC 2.6.1.1, 2.6.1.5, 2.6.1.57), encoded by (767453_._3_._peg_._1000 or 767453_._3_._peg_._1167 or 767453_._3_._peg_._1219 or 767453_._3_._peg_._325) or 767453_._3_._peg_._1219 or 767453_._3_._peg_._798.
- SHCHC -> H2O + Succinylbenzoate in the cytosol. (1R,6R)-6-hydroxy-2-succinylcyclohexa-2,4-diene-1-carboxylate hydrolyase (2-succinylbenzoate-forming) (EC 4.2.1.113), encoded by 767453_._3_._peg_._1842.
- ATP + CoA + Succinylbenzoate -> PPi + AMP + H+ + Succinylbenzoyl-CoA in the cytosol. O-Succinylbenzoate:CoA ligase (AMP-forming) (EC 6.2.1.26), encoded by 767453_._3_._peg_._1069 or 767453_._3_._peg_._1070.
- H+ + Succinylbenzoyl-CoA -> H2O + 1,4-Dihydroxy-2-naphthoyl-CoA in the cytosol. 4-(2-carboxyphenyl)-4-oxobutanoyl-CoA dehydratase (cyclizing) (EC 4.1.3.36), encoded by 767453_._3_._peg_._1068.
- S-Adenosyl-L-methionine + 2-Octaprenyl-6-methoxy-1,4-benzoquinone -> S-Adenosyl-homocysteine + H+ + 2-Octaprenyl-3-methyl-6-methoxy-1,4-benzoquinone in the cytosol. rxn03397_c (EC 2.1.1.201), no gene assigned.
- NADPH + O2 + H+ + 2-Octaprenyl-3-methyl-6-methoxy-1,4-benzoquinone -> H2O + NADP + 2-Octaprenyl-3-methyl-5-hydroxy-6-methoxy-1,4-benzoquinone in the cytosol. 2-Octaprenyl-3-methyl-6-methoxy-1,4-benzoquinone ,NADPH2:oxygen oxidoreductase (EC 1.14.13.-), no gene assigned.
- S-Adenosyl-L-methionine + 2-Octaprenyl-3-methyl-5-hydroxy-6-methoxy-1,4-benzoquinone -> S-Adenosyl-homocysteine + H+ + Ubiquinone-8 in the cytosol. 3-demethylubiquinone-9 3-o-methyltransferase (EC 2.1.1.64), no gene assigned.
- S-Adenosyl-L-methionine + 2-Octaprenyl-6-hydroxyphenol -> S-Adenosyl-homocysteine + H+ + 2-Octaprenyl-6-methoxyphenol in the cytosol. S-adenosyl-L-methionine:3-(all-trans-octaprenyl)benzene-1,2-diol 2-O-methyltransferase (EC 2.1.1.222), no gene assigned.
- 4-Hydroxybenzoate + Farnesylfarnesylgeraniol -> PPi + H+ + 3-Octaprenyl-4-hydroxybenzoate in the cytosol. all-trans-octaprenyl-diphosphate:4-hydroxybenzoate 3-octaprenyltransferase (EC 2.5.1.-, 2.5.1.39), no gene assigned.
- H+ + 3-Octaprenyl-4-hydroxybenzoate -> CO2 + 2-Octaprenylphenol in the cytosol. 3-octaprenyl-4-hydroxybenzoate carboxy-lyase (EC 4.1.1.-), no gene assigned.